Skeletal Muscle ['T3(81400)'] (ACabbia/tissueModels-distance): Pyruvate metabolism
Organism: an organism or community that the file does not name
14 reactions and 36 genes.
The model file names no subsystems; reactions are grouped by the subsystem or pathway that their identifiers have in BiGG, VMH, KEGG or MetaCyc, so a group may be only a fragment of its pathway.

1. acetate-CoA ligase (AMP-forming) (ACCOALm), EC 6.2.1.17
   ATP(4-) + coenzyme A(4-) + propionate -> AMP(2-) + propionyl-CoA(4-) + diphosphate(3-)  (mitochondrion)
   Genes: HGNC:16091 or HGNC:24723

2. acetyl-CoA synthetase (ACS), EC 6.2.1.1
   acetate + ATP(4-) + coenzyme A(4-) -> acetyl-CoA(4-) + AMP(2-) + diphosphate(3-)  (cytoplasm)
   Genes: HGNC:15814 or HGNC:21298

3. acetyl-CoA synthetase (ACSm), EC 6.2.1.1
   acetate + ATP(4-) + coenzyme A(4-) -> acetyl-CoA(4-) + AMP(2-) + diphosphate(3-)  (mitochondrion)
   Genes: HGNC:16091

4. acetol monooxygenase (ACTLMO)
   hydroxyacetone + H+ + NADPH(4-) + dioxygen -> 2 H2O + methylglyoxal + NADP(3-)  (cytoplasm)
   Genes: HGNC:2631

5. alcohol dehydrogenase (L-lactaldehyde) (ALCD22_L), EC 1.1.1.21, 1.1.1.6, 1.1.1.78
   (S)-lactaldehyde + NAD(1-) -> H+ + methylglyoxal + NADH(2-)  (cytoplasm)
   Genes: HGNC:16354 or (HGNC:249 and HGNC:250) or (HGNC:249 and HGNC:251) or HGNC:249 or (HGNC:250 and HGNC:251) or HGNC:250 or HGNC:251 or HGNC:252 or HGNC:253 or HGNC:255 or HGNC:256 or HGNC:28697

6. D-Lactaldehyde:NAD+ oxidoreductase (glutathione-formylating) (LALDO)
   glutathionate(1-) + (R)-lactaldehyde + NAD(1-) <-> H+ + (R)-S-lactoylglutathionate(1-) + NADH(2-)  (cytoplasm)
   Genes: HGNC:253

7. aldose reductase (acetol) (ALR3)
   hydroxyacetone + H+ + NADPH(4-) -> (S)-propane-1,2-diol + NADP(3-)  (cytoplasm)
   Genes: HGNC:380 or HGNC:381 or HGNC:389

8. glycine-cleavage complex (lipoamide), mitochondrial (GCC2cm), EC 1.8.1, 1.8.1.4
   dihydrolipoamide + NAD(1-) <-> H+ + lipoamide + NADH(2-)  (mitochondrion)
   Genes: HGNC:2898 and HGNC:4208 and HGNC:4313 and HGNC:473

9. L-lactate dehydrogenase (LDH_Lm), EC 1.1.1.27
   (S)-lactate + NAD(1-) <-> H+ + NADH(2-) + pyruvate  (mitochondrion)
   Genes: HGNC:19708 or HGNC:6535 or HGNC:6541

10. pyruvate carboxylase (PCm), EC 6.4.1.1
   ATP(4-) + hydrogencarbonate + pyruvate -> ADP(3-) + H+ + oxaloacetate(2-) + phosphate  (mitochondrion)
   Genes: HGNC:8636

11. lactaldehyde dehydrogenase (LCADi_D), EC 1.2.1.23, 1.2.1.3
   H2O + (R)-lactaldehyde + NAD(1-) -> 2 H+ + (R)-lactate + NADH(2-)  (cytoplasm)
   Genes: HGNC:15472 or HGNC:402 or HGNC:403 or HGNC:405 or HGNC:409 or HGNC:410 or HGNC:411 or HGNC:412 or HGNC:877

12. malic enzyme (NAD), mitochondrial (ME1m), EC 1.1.1.38, 1.1.1.39
   (S)-malate(2-) + NAD(1-) -> CO2 + NADH(2-) + pyruvate  (mitochondrion)
   Genes: HGNC:6984

13. malic enzyme (NADP), mitochondrial (ME2m), EC 1.1.1.40
   (S)-malate(2-) + NADP(3-) -> CO2 + NADPH(4-) + pyruvate  (mitochondrion)
   Genes: HGNC:6984 or HGNC:6985

14. methyglyoxylate synthase 2 (from g3p) (MGSA2)
   glyceraldehyde 3-phosphate(2-) -> methylglyoxal + phosphate  (cytoplasm)

Genes: HGNC:16091, HGNC:24723, HGNC:15814, HGNC:21298, HGNC:2631, HGNC:16354, HGNC:249, HGNC:250, HGNC:251, HGNC:252, HGNC:253, HGNC:255, HGNC:256, HGNC:28697, HGNC:380, HGNC:381, HGNC:389, HGNC:2898, HGNC:4208, HGNC:4313, HGNC:473, HGNC:15472, HGNC:402, HGNC:403, HGNC:405, HGNC:409, HGNC:410, HGNC:411, HGNC:412, HGNC:877, HGNC:19708, HGNC:6535, HGNC:6541, HGNC:6984, HGNC:6985, HGNC:8636